Path2Models BMID000000140531: Amino sugar and nucleotide sugar metabolism
Organism: Escherichia coli O127:H6 (strain E2348/69 / EPEC)
47 reactions and 83 genes.
The model assigns no subsystems; reactions are grouped by the KEGG pathway of their KEGG reaction, so a group may be only a fragment of its pathway. Arrows are two-way because the pipeline did not curate directions.

1. GDP-L-fucose:NADP+ 4-oxidoreductase (3,5-epimerizing) (MNXR2597_i), EC 1.1.1.271
   H(+) + GDP-4-dehydro-6-deoxy-alpha-D-mannose(2-) + NADPH ⇌ GDP-beta-L-fucose(2-) + NADP(+)  (intracellular)
   Genes: E2348C_2179 or E2348C_2194
   KEGG R05692

2. UDP-N-acetylmuramate:NADP+ oxidoreductase (MNXR55988_i), EC 1.1.1.158
   H(+) + UDP-N-acetyl-3-O-(1-carboxylatovinyl)-alpha-D-glucosamine + NADPH ⇌ NADP(+) + UDP-N-acetyl-alpha-D-muramate  (intracellular)
   Genes: E2348C_4284 or MetaCyc_GJAO_4451_MONOMER
   KEGG R03192

3. UDP-N-acetylmuramate:NADP+ oxidoreductase (MNXR56251_i), EC 1.1.1.158
   H(+) + NADH(2-) + UDP-N-acetyl-3-O-(1-carboxylatovinyl)-alpha-D-glucosamine ⇌ UDP-N-acetyl-alpha-D-muramate + NAD(+)  (intracellular)
   Genes: E2348C_4284
   KEGG R03191

4. UDP-glucose:NAD+ 6-oxidoreductase (MNXR24865_i), EC 1.1.1.22
   H2O + UDP-D-glucose(2-) + 2 NAD(+) ⇌ 3 H(+) + 2 NADH(2-) + UDP-alpha-D-glucuronate(3-)  (intracellular)
   Genes: E2348C_2169 or MetaCyc_GJAO_2244_MONOMER
   KEGG R00286

5. UDP-N-acetyl-D-mannosamine:NAD+ 1-oxidoreductase (MNXR55975_i), EC 1.1.1.336
   H2O + 2 NAD(+) + UDP-N-acetyl-alpha-D-mannosamine ⇌ 3 H(+) + 2 NADH(2-) + UDP-N-acetyl-alpha-D-mannosaminouronate  (intracellular)
   Genes: E2348C_4088
   KEGG R03317

6. R07658 (MNXR5228_i), EC 1.1.1.305
   NAD(+) + UDP-alpha-D-glucuronate(3-) ⇌ NADH(2-) + CO(2) + UDP-beta-L-threo-pentopyranos-4-ulose(2-)  (intracellular)
   Genes: E2348C_2399 or MetaCyc_GJAO_2478_MONOMER
   KEGG R07658

7. R07659 (MNXR32552_i), EC 2.6.1.87
   UDP-4-amino-4-deoxy-beta-L-arabinose + 2-oxoglutarate ⇌ UDP-beta-L-threo-pentopyranos-4-ulose(2-) + L-glutamate  (intracellular)
   Genes: E2348C_2397 or MetaCyc_GJAO_2476_MONOMER
   KEGG R07659

8. L-glutamine:D-fructose-6-phosphate isomerase (deaminating) (MNXR37162_i), EC 2.6.1.16
   L-glutamine zwitterion + beta-D-fructofuranose 6-phosphate(2-) ⇌ 2-ammonio-2-deoxy-D-glucopyranose 6-phosphate(1-) + L-glutamate  (intracellular)
   Genes: E2348C_4039 or E2348C_0560 or E2348C_1212 or MetaCyc_GJAO_4182_MONOMER
   KEGG R00768

9. D-glucosamine-6-phosphate aminohydrolase (ketol isomerizing) (MNXR37125_i), EC 3.5.99.6
   H2O + 2-ammonio-2-deoxy-D-glucopyranose 6-phosphate(1-) ⇌ NH4(+) + beta-D-fructofuranose 6-phosphate(2-)  (intracellular)
   Genes: E2348C_0560 or E2348C_1212 or E2348C_4039 or MetaCyc_GJAO_582_MONOMER
   KEGG R00765

10. alpha-D-Glucose 6-phosphate ketol-isomerase (MNXR35757_i), EC 5.3.1.9
   beta-D-fructofuranose 6-phosphate(2-) ⇌ alpha-D-glucose 6-phosphate(2-)  (intracellular)
   Genes: E2348C_4340 or MetaCyc_GJAO_4519_MONOMER
   KEGG R02740

11. Protein-N(pai)-phosphohistidine:sugar N(pai)-phosphotransferase (MNXR15133_i), EC 2.7.1.69
   2 H(+) + alpha-D-glucose 6-phosphate(2-) + Protein histidine ⇌ D-glucopyranose + Protein N(pi)-phospho-L-histidine  (intracellular)
   Genes: E2348C_1193 or E2348C_1706 or E2348C_2603
   KEGG R02738

12. Protein-N(pai)-phosphohistidine:sugar N(pai)-phosphotransferase (MNXR15097_i), EC 2.7.1.69
   2 H(+) + D-mannopyranose 6-phosphate(2-) + Protein histidine ⇌ D-mannopyranose + Protein N(pi)-phospho-L-histidine  (intracellular)
   Genes: E2348C_1941 or E2348C_1942 or E2348C_1943
   KEGG R02630

13. Protein-N(pai)-phosphohistidine:sugar N(pai)-phosphotransferase (MNXR18215_i), EC 2.7.1.69
   2 H(+) + N-acetyl-beta-muramate 6-phosphate + Protein histidine ⇌ N-acetylmuramate + Protein N(pi)-phospho-L-histidine  (intracellular)
   Genes: E2348C_2603 or E2348C_2614
   KEGG R08559

14. Protein-N(pai)-phosphohistidine:sugar N(pai)-phosphotransferase (MNXR15098_i), EC 2.7.1.69
   2 H(+) + 2-ammonio-2-deoxy-D-glucopyranose 6-phosphate(1-) + Protein histidine ⇌ 2-ammonio-2-deoxy-D-glucopyranose + Protein N(pi)-phospho-L-histidine  (intracellular)
   Genes: E2348C_4132
   KEGG R02631

15. Protein-N(pai)-phosphohistidine:sugar N(pai)-phosphotransferase (MNXR15961_i), EC 2.7.1.69
   2 H(+) + N-acetyl-D-glucosamine 6-phosphate + Protein histidine ⇌ N-acetyl-D-glucosamine + Protein N(pi)-phospho-L-histidine  (intracellular)
   Genes: E2348C_0561
   KEGG R05199

16. D-Mannitol:NAD+ 2-oxidoreductase (MNXR376_i), EC 2.7.1.59
   H(+) + N-acetyl-D-glucosamine 6-phosphate + ADP ⇌ N-acetyl-D-glucosamine + ATP  (intracellular)
   Genes: E2348C_1211
   KEGG R01201

17. chitobiose N-acetylglucosaminohydrolase (MNXR5635_i), EC 3.2.1.52
   N,N'-diacetylchitobiose + H2O ⇌ 2 N-acetyl-D-glucosamine  (intracellular)
   Genes: E2348C_1199 or MetaCyc_GJAO_1236_MONOMER
   KEGG R00022, R06141

18. ATP:D-mannose 6-phosphotransferase (MNXR2949_i), EC 2.7.1.1, 2.7.1.7
   H(+) + D-mannopyranose 6-phosphate(2-) + ADP ⇌ D-mannopyranose + ATP  (intracellular)
   Genes: E2348C_1941 or E2348C_1942 or E2348C_1943
   KEGG R01326

19. alpha-D-Glucose 1-phosphate 1,6-phosphomutase (MNXR34277_i), EC 5.4.2.10, 5.4.2.2, 5.4.2.5, 5.4.2.6, 5.4.2.8
   alpha-D-glucose 6-phosphate(2-) ⇌ alpha-D-glucose 1-phosphate(2-)  (intracellular)
   Genes: E2348C_0580 or MetaCyc_GJAO_602_MONOMER
   KEGG R00959

20. UTP:alpha-D-glucose-1-phosphate uridylyltransferase (MNXR37123_i), EC 2.7.7.9
   H(+) + diphosphate(3-) + UDP-D-glucose(2-) ⇌ H(+) + UTP (3-) + alpha-D-glucose 1-phosphate(2-)  (intracellular)
   Genes: E2348C_1363 or E2348C_2183 or MetaCyc_GJAO_1407_MONOMER or MetaCyc_GJAO_2258_MONOMER
   KEGG R00289

21. UDP-glucose:alpha-D-galactose-1-phosphate uridylyltransferase (MNXR56013_i), EC 2.7.7.12
   alpha-D-galactose 1-phosphate(2-) + UDP-D-glucose(2-) ⇌ alpha-D-glucose 1-phosphate(2-) + UDP-alpha-D-galactose  (intracellular)
   Genes: E2348C_0635 or MetaCyc_GJAO_665_MONOMER
   KEGG R00955

22. ATP:alpha-D-glucose-1-phosphate adenylyltransferase (MNXR33815_i), EC 2.7.7.27
   H(+) + ATP + alpha-D-glucose 1-phosphate(2-) ⇌ diphosphate(3-) + ADP-D-glucose  (intracellular)
   Genes: E2348C_3676 or MetaCyc_GJAO_3812_MONOMER
   KEGG R00948

23. GTP:alpha-D-mannose-1-phosphate guanylyltransferase (MNXR3412_i), EC 2.7.7.13
   H(+) + GTP + alpha-D-mannose 1-phosphate(2-) ⇌ diphosphate(3-) + GDP-alpha-D-mannose  (intracellular)
   Genes: E2348C_2177 or E2348C_2191 or MetaCyc_GJAO_2252_MONOMER or MetaCyc_GJAO_2266_MONOMER
   KEGG R00885

24. GDP-mannose 4,6-hydro-lyase (GDP-4-dehydro-6-deoxy-D-mannose-forming) (MNXR2783_i), EC 4.2.1.47
   H2O + GDP-4-dehydro-6-deoxy-alpha-D-mannose(2-) ⇌ GDP-alpha-D-mannose  (intracellular)
   Genes: E2348C_2180 or E2348C_2195 or MetaCyc_GJAO_2255_MONOMER or MetaCyc_GJAO_2270_MONOMER
   KEGG R00888

25. GDP:D-mannose-1-phosphate guanylyltransferase (MNXR55693_i), EC 2.7.7.22
   H(+) + GDP-alpha-D-mannose + phosphate ⇌ H(+) + GDP(2-) + alpha-D-mannose 1-phosphate(2-)  (intracellular)
   Genes: E2348C_2177 or E2348C_2191 or MetaCyc_GJAO_2266_MONOMER
   KEGG R00883

26. D-mannose 6-phosphate 1,6-phosphomutase (MNXR4351_i), EC 5.4.2.8
   alpha-D-mannose 1-phosphate(2-) ⇌ D-mannopyranose 6-phosphate(2-)  (intracellular)
   Genes: E2348C_2176 or E2348C_2190 or MetaCyc_GJAO_2251_MONOMER or MetaCyc_GJAO_2265_MONOMER
   KEGG R01818

27. D-mannose-6-phosphate aldose-ketose-isomerase (MNXR35641_i), EC 5.3.1.8
   beta-D-fructofuranose 6-phosphate(2-) ⇌ D-mannopyranose 6-phosphate(2-)  (intracellular)
   Genes: E2348C_1698 or MetaCyc_GJAO_1752_MONOMER
   KEGG R00772, R01819

28. UTP:N-acetyl-alpha-D-glucosamine-1-phosphate uridylyltransferase (MNXR5200_i), EC 2.7.7.23
   H(+) + diphosphate(3-) + UDP-N-acetyl-alpha-D-glucosamine(2-) ⇌ H(+) + UTP (3-) + N-acetyl-alpha-D-glucosamine 1-phosphate(2-)  (intracellular)
   Genes: E2348C_4040 or MetaCyc_GJAO_4183_MONOMER
   KEGG R00416

29. Acetyl-CoA:D-glucosamine-1-phosphate N-acetyltransferase (MNXR2417_i), EC 2.3.1.157
   H(+) + CoA + N-acetyl-alpha-D-glucosamine 1-phosphate(2-) ⇌ acetyl-CoA(4-) + alpha-D-glucosamine 1-phosphate(1-)  (intracellular)
   Genes: E2348C_4040 or MetaCyc_GJAO_4183_MONOMER
   KEGG R05332

30. acetyl-CoA:D-glucosamine-6-phosphate N-acetyltransferase (MNXR375_i), EC 2.3.1.4
   H(+) + CoA + N-acetyl-D-glucosamine 6-phosphate ⇌ acetyl-CoA(4-) + 2-ammonio-2-deoxy-D-glucopyranose 6-phosphate(1-)  (intracellular)
   Genes: E2348C_0559
   KEGG R02058

31. N-Acetyl-D-glucosamine-6-phosphate amidohydrolase (MNXR542_i), EC 3.5.1.25
   H2O + N-acetyl-D-glucosamine 6-phosphate ⇌ acetate + 2-ammonio-2-deoxy-D-glucopyranose 6-phosphate(1-)  (intracellular)
   Genes: E2348C_0559 or MetaCyc_GJAO_581_MONOMER
   KEGG R02059

32. D-Glucosamine 1-phosphate 1,6-phosphomutase (MNXR4183_i), EC 5.4.2.10, 5.4.2.2
   alpha-D-glucosamine 1-phosphate(1-) ⇌ 2-ammonio-2-deoxy-D-glucopyranose 6-phosphate(1-)  (intracellular)
   Genes: E2348C_3455 or MetaCyc_GJAO_3583_MONOMER
   KEGG R02060

33. UTP:alpha-D-galactose-1-phosphate uridylyltransferase (MNXR55540_i), EC 2.7.7.10
   H(+) + diphosphate(3-) + UDP-alpha-D-galactose ⇌ H(+) + UTP (3-) + alpha-D-galactose 1-phosphate(2-)  (intracellular)
   Genes: E2348C_0635 or MetaCyc_GJAO_665_MONOMER
   KEGG R00502

34. ATP:D-galactose 1-phosphotransferase (MNXR32659_i), EC 2.7.1.6
   H(+) + alpha-D-galactose 1-phosphate(2-) + ADP ⇌ ATP + D-galactopyranose  (intracellular)
   Genes: E2348C_0634
   KEGG R01092

35. UDP-glucose 4-epimerase (MNXR55998_i), EC 5.1.3.2
   UDP-D-glucose(2-) ⇌ UDP-alpha-D-galactose  (intracellular)
   Genes: E2348C_0636 or E2348C_2182 or MetaCyc_GJAO_666_MONOMER or MetaCyc_GJAO_2257_MONOMER or MetaCyc_GJAO_2259_MONOMER
   KEGG R00291

36. ATP:alpha-D-glucose 6-phosphotransferase (MNXR14890_i), EC 2.7.1.1, 2.7.1.2
   H(+) + alpha-D-glucose 6-phosphate(2-) + ADP ⇌ ATP + alpha-D-glucose  (intracellular)
   Genes: E2348C_2581
   KEGG R01786

37. Polyphosphate:D-glucose 6-phosphotransferase (MNXR14977_i), EC 2.7.1.63
   an oligophosphate + alpha-D-glucose ⇌ an oligophosphate + alpha-D-glucose 6-phosphate(2-)  (intracellular)
   Genes: E2348C_2581
   KEGG R02189

38. ATP:D-fructose 6-phosphotransferase (MNXR35952_i), EC 2.7.1.1, 2.7.1.4
   H(+) + ADP + beta-D-fructofuranose 6-phosphate(2-) ⇌ beta-D-fructofuranose + ATP  (intracellular)
   Genes: E2348C_0330 or E2348C_2555 or E2348C_3039 or E2348C_3921 or MetaCyc_GJAO_342_MONOMER
   KEGG R00760, R00867

39. UDP-N-acetyl-D-glucosamine 2-epimerase (MNXR55977_i), EC 3.2.1.-, 3.2.1.183, 5.1.3.14
   H2O + UDP-N-acetyl-alpha-D-glucosamine(2-) ⇌ H(+) + UDP + N-acetyl-alpha-D-mannosamine  (intracellular)
   Genes: E2348C_4087 or MetaCyc_GJAO_4236_MONOMER
   KEGG R00414

40. ATP:N-acyl-D-mannosamine 6-phosphotransferase (MNXR55039_i), EC 2.7.1.59, 2.7.1.60
   H(+) + N-acetyl-D-mannosamine-6-phosphate + ADP ⇌ ATP + N-acetyl-alpha-D-mannosamine  (intracellular)
   Genes: E2348C_3494
   KEGG R02705

41. D-Mannitol:NAD+ 2-oxidoreductase (MNXR54958_i), EC 4.1.3.3
   pyruvate + N-acetyl-alpha-D-mannosamine ⇌ N-acetylneuraminate  (intracellular)
   Genes: E2348C_3497
   KEGG R01811

42. R07660 (MNXR5267_i), EC 2.1.2.13
   H(+) + UDP-4-deoxy-4-formamido-beta-L-arabinose + (6S)-5,6,7,8-tetrahydrofolate ⇌ UDP-4-amino-4-deoxy-beta-L-arabinose + 10-formyltetrahydrofolate(2-)  (intracellular)
   Genes: E2348C_2399 or MetaCyc_GJAO_2478_MONOMER
   KEGG R07660

43. UDP-4-deoxy-4-formamido-L-arabinose:undecaprenyl-phosphate 4-deoxy-4-formamido-L-arabinosyltransferase (MNXR57352_i), EC 2.4.2.-, 2.7.8.30, 2.7.8.-
   UDP-4-deoxy-4-formamido-beta-L-arabinose + ditrans,octacis-undecaprenyl phosphate ⇌ 4-deoxy-4-formamido-alpha-L-arabinopyranosyl di-trans,octa-cis-undecaprenyl phosphate + UDP  (intracellular)
   Genes: E2348C_2398
   KEGG R07661

44. UDP-N-acetyl-D-glucosamine 2-epimerase (MNXR55976_i), EC 5.1.3.14
   UDP-N-acetyl-alpha-D-glucosamine(2-) ⇌ UDP-N-acetyl-alpha-D-mannosamine  (intracellular)
   Genes: E2348C_4087 or MetaCyc_GJAO_4236_MONOMER
   KEGG R00420

45. Phosphoenolpyruvate:UDP-N-acetyl-D-glucosamine 1-carboxyvinyl-transferase (MNXR55980_i), EC 2.5.1.7
   UDP-N-acetyl-alpha-D-glucosamine(2-) + phosphoenolpyruvate ⇌ UDP-N-acetyl-3-O-(1-carboxylatovinyl)-alpha-D-glucosamine + phosphate  (intracellular)
   Genes: E2348C_3468 or MetaCyc_GJAO_3596_MONOMER
   KEGG R00660

46. N-Acetyl-D-glucosamine 6-phosphate 2-epimerase (MNXR55038_i), EC 5.1.3.9
   N-acetyl-D-glucosamine 6-phosphate ⇌ N-acetyl-D-mannosamine-6-phosphate  (intracellular)
   Genes: E2348C_3495 or MetaCyc_GJAO_3624_MONOMER
   KEGG R02087

47. N-acetylmuramate 6-phosphate hydro-lyase (N-acetyl-D-glucosamine 6-phosphate forming) (MNXR393_i), EC 4.2.1.126
   (R)-lactate + N-acetyl-D-glucosamine 6-phosphate ⇌ N-acetyl-beta-muramate 6-phosphate + H2O  (intracellular)
   Genes: E2348C_2613 or MetaCyc_GJAO_2701_MONOMER
   KEGG R08555